A KEGG organism pathway
Organism: Chlamydia trachomatis RC-J/971 (Prokaryotes > Bacteria > Chlamydiota > Chlamydia)
Projected from a reference pathway through KEGG orthologs, so not all of it need apply to this organism.

Reaction sequence 1 (genes listed for only part of it):
(1) Malonyl-[acyl-carrier protein] => Malonyl-[acp] methyl ester. Reaction R09543. No gene is listed for this step.
(2) Malonyl-[acp] methyl ester => 3-Ketoglutaryl-[acp] methyl ester. Malonyl-[acp] methyl ester + Malonyl-[acyl-carrier protein] <=> 3-Ketoglutaryl-[acp] methyl ester + CO2 + Acyl-carrier protein (R10115, EC 2.3.1.179). Catalysed by 3-oxoacyl-[acyl-carrier-protein] synthase II: CTRC971_04085.
(3) 3-Ketoglutaryl-[acp] methyl ester => 3-Hydroxyglutaryl-[acp] methyl ester. 3-Ketoglutaryl-[acp] methyl ester + NADPH + H+ <=> 3-Hydroxyglutaryl-[acp] methyl ester + NADP+ (R10116, EC 1.1.1.100). Catalysed by 3-oxoacyl-[acyl-carrier protein] reductase: fabG (CTRC971_01220).
(4) 3-Hydroxyglutaryl-[acp] methyl ester => Enoylglutaryl-[acp] methyl ester. 3-Hydroxyglutaryl-[acp] methyl ester <=> Enoylglutaryl-[acp] methyl ester + H2O (R10117, EC 4.2.1.59). Catalysed by 3-hydroxyacyl-[acyl-carrier-protein] dehydratase: fabZ (CTRC971_02805).
(5) Enoylglutaryl-[acp] methyl ester => Glutaryl-[acp] methyl ester. Enoylglutaryl-[acp] methyl ester + NADPH + H+ <=> Glutaryl-[acp] methyl ester + NADP+ (R10118, EC 1.3.1.10). Catalysed by enoyl-[acyl-carrier protein] reductase I: CTRC971_00545.
(6) Glutaryl-[acp] methyl ester => 3-Ketopimeloyl-[acp] methyl ester. Glutaryl-[acp] methyl ester + Malonyl-[acyl-carrier protein] <=> 3-Ketopimeloyl-[acp] methyl ester + CO2 + Acyl-carrier protein (R10119, EC 2.3.1.179). Catalysed by 3-oxoacyl-[acyl-carrier-protein] synthase II: CTRC971_04085.
(7) 3-Ketopimeloyl-[acp] methyl ester => 3-Hydroxypimeloyl-[acp] methyl ester. 3-Ketopimeloyl-[acp] methyl ester + NADPH + H+ <=> 3-Hydroxypimeloyl-[acp] methyl ester + NADP+ (R10120, EC 1.1.1.100). Catalysed by 3-oxoacyl-[acyl-carrier protein] reductase: fabG.
(8) 3-Hydroxypimeloyl-[acp] methyl ester => Enoylpimeloyl-[acp] methyl ester. 3-Hydroxypimeloyl-[acp] methyl ester <=> Enoylpimeloyl-[acp] methyl ester + H2O (R10121, EC 4.2.1.59). Catalysed by 3-hydroxyacyl-[acyl-carrier-protein] dehydratase: fabZ.
(9) Enoylpimeloyl-[acp] methyl ester => Pimeloyl-[acyl-carrier protein] methyl ester. Enoylpimeloyl-[acp] methyl ester + NADPH + H+ <=> Pimeloyl-[acyl-carrier protein] methyl ester + NADP+ (R10122, EC 1.3.1.10). Catalysed by enoyl-[acyl-carrier protein] reductase I: CTRC971_00545.
(10) Pimeloyl-[acyl-carrier protein] methyl ester => Pimeloyl-[acyl-carrier protein]. Reaction R09725. No gene is listed for this step.

Further reactions:
Pimeloyl-[acyl-carrier protein] => 8-Amino-7-oxononanoate. Pimeloyl-[acyl-carrier protein] + L-Alanine <=> 8-Amino-7-oxononanoate + Acyl-carrier protein + CO2 (R10124, EC 2.3.1.47). Catalysed by 8-amino-7-oxononanoate synthase: CTRC971_04125.
Pimeloyl-CoA => 8-Amino-7-oxononanoate. Pimeloyl-CoA + L-Alanine <=> 8-Amino-7-oxononanoate + CoA + CO2 (R03210, EC 2.3.1.47). Catalysed by 8-amino-7-oxononanoate synthase: CTRC971_04125.
Biotin => Biotinyl-5'-AMP. ATP + Biotin <=> Diphosphate + Biotinyl-5'-AMP (R01074, EC 6.3.4.15). Catalysed by BirA family transcriptional regulator, biotin operon repressor / biotin---[acetyl-CoA-carboxylase] ligase: CTRC971_03845.
Biotinyl-5'-AMP => Holo-[carboxylase]. Biotinyl-5'-AMP + Apo-[carboxylase] <=> AMP + Holo-[carboxylase] (R05145, EC 6.3.4.15). Catalysed by BirA family transcriptional regulator, biotin operon repressor / biotin---[acetyl-CoA-carboxylase] ligase: CTRC971_03845.

This pathway is Biotin metabolism - Chlamydia trachomatis RC-J/971.
KEGG pathway cttj00780
Class: Metabolism > Metabolism of cofactors and vitamins
